One subsystem of Oscillatoria-nigro-viridis (paromita98/RECONSTRUCTION-OF-GENOME-SCALE-METABOLIC-MODEL), a genome-scale metabolic model of an organism or community that the file does not name: 7 reactions and 2 genes.

reaction | equation | compartment | EC | gene rule | PMID
L-Cysteine hydrogen-sulfide-lyase (deaminating; pyruvate-forming) | H2O + L-Cysteine -> H+ + NH3 + Pyruvate + H2S | cytosol | 4.4.1.1, 4.4.1.28 | NC_019729_1_3553033_3553962 or NC_019729_1_5587316_5586384 | -
L-Cystine L-Cysteine-lyase (deaminating) | H2O + L-Cystine <-> NH3 + Pyruvate + Thiocysteine | cytosol | 4.4.1.13, 4.4.1.6, 4.4.1.8 | - | -
Cystathionine L-homocysteine-lyase (deaminating) | H2O + Cystathionine -> NH3 + Pyruvate + Homocysteine | cytosol | 4.4.1.13, 4.4.1.6, 4.4.1.8 | - | -
Selenocystathionine L-homocysteine-lyase (deaminating) | H2O + Selenocystathionine -> NH3 + Pyruvate + Selenohomocysteine | cytosol | 4.4.1.13, 4.4.1.6, 4.4.1.8 | - | -
S-Alkyl-L-cysteine alkylthiol-lyase (deaminating) | H2O + H+ + S-Alkyl-L-cysteine -> NH3 + Pyruvate + Alkyl thiol | cytosol | 4.4.1.13, 4.4.1.6, 4.4.1.8 | - | -
RS-CH2-CH(NH3+)COO- thiol-lyase (deaminating) | H2O + H+ + S-Aryl-L-cysteine -> NH3 + Pyruvate + RSH | cytosol | 4.4.1.13, 4.4.1.6, 4.4.1.8 | - | -
L-cystathionine L-homocysteine-lyase (deaminating; pyruvate-forming) | H2O + (2R)-2-azaniumyl-4-{[(2R)-2-azaniumyl-2-carboxylatoethyl]sulfanyl}butanoate -> NH3 + Pyruvate + Homocysteine | cytosol | 4.4.1.13, 4.4.1.6, 4.4.1.8 | - | -

Genes: NC_019729_1_3553033_3553962, NC_019729_1_5587316_5586384

Subsystem: glucosinolate biosynthesis from tryptophan